# Cysteine and methionine metabolism - Bordetella bronchiseptica MO149
KEGG pathway bbm00270
Organism: Bordetella bronchiseptica MO149 (Prokaryotes > Bacteria > Betaproteobacteria > Bordetella)
Genes are placed on KEGG's reference pathway by orthology. The organism may not use every step.
Class: Metabolism > Amino acid metabolism

Cysteine and methionine are sulfur-containing amino acids. Cysteine is synthesized from serine through different pathways in different organism groups. In bacteria and plants, cysteine is converted from serine (via acetylserine) by transfer of hydrogen sulfide. In animals, methionine-derived homocysteine is used as sulfur source and its condensation product with serine (cystathionine) is converted to cysteine. Cysteine is metabolized to pyruvate in multiple routes. Methionine is an essential amino acid, which animals cannot synthesize. In bacteria and plants, methionine is synthesized from aspartate. S-Adenosylmethionine (SAM), synthesized from methionine and ATP, is a methyl group donor in many important transfer reactions including DNA methylation for regulation of gene expression. SAM may also be used to regenerate methionine in the methionine salvage pathway.

## Methionine biosynthesis, aspartate => homoserine => methionine (module M00017, partly present)
(1) L-Aspartate => 4-Phospho-L-aspartate. ATP + L-Aspartate <=> ADP + 4-Phospho-L-aspartate (R00480, EC 2.7.2.4). Catalysed by aspartate kinase: ask (BN115_1641).
(2) 4-Phospho-L-aspartate => L-Aspartate 4-semialdehyde. L-Aspartate 4-semialdehyde + Orthophosphate + NADP+ <=> 4-Phospho-L-aspartate + NADPH + H+ (R02291, EC 1.2.1.11). Catalysed by aspartate-semialdehyde dehydrogenase: asd (BN115_2903).
(3) L-Aspartate 4-semialdehyde <=> L-Homoserine. L-Homoserine + NAD+ <=> L-Aspartate 4-semialdehyde + NADH + H+ (R01773, EC 1.1.1.3). Catalysed by homoserine dehydrogenase: BN115_3111. Alternatively: L-Homoserine + NADP+ <=> L-Aspartate 4-semialdehyde + NADPH + H+ (R01775, EC 1.1.1.3). Catalysed by homoserine dehydrogenase: BN115_3111.
(4) L-Homoserine <=> O-Succinyl-L-homoserine. Succinyl-CoA + L-Homoserine <=> CoA + O-Succinyl-L-homoserine (R01777, EC 2.3.1.46). Catalysed by homoserine O-acetyltransferase/O-succinyltransferase: metX (BN115_4231).
(5) O-Succinyl-L-homoserine => L-Cystathionine. Reaction R03260. No gene is listed for this step.
(6) From the product of step 3: L-Homoserine => O-Phospho-L-homoserine. Reaction R01771. No gene is listed for this step.
(7) O-Phospho-L-homoserine => L-Cystathionine. Reaction R13363. No gene is listed for this step.
(8) L-Cystathionine => L-Homocysteine. L-Cystathionine + H2O <=> L-Homocysteine + Ammonia + Pyruvate (R01286, EC 4.4.1.13). Catalysed by cysteine-S-conjugate beta-lyase: metC (BN115_0652), metC (BN115_1495), metC (BN115_3537), metC (BN115_4598).
(9) L-Homocysteine => L-Methionine. 5-Methyltetrahydrofolate + L-Homocysteine <=> Tetrahydrofolate + L-Methionine (R00946, EC 2.1.1.13). Catalysed by 5-methyltetrahydrofolate--homocysteine methyltransferase: metH (BN115_4132). Alternatively: 5-Methyltetrahydropteroyltri-L-glutamate + L-Homocysteine <=> Tetrahydropteroyltri-L-glutamate + L-Methionine (R04405, EC 2.1.1.14). Catalysed by 5-methyltetrahydropteroyltriglutamate--homocysteine methyltransferase: metE (BN115_2957).

## Methionine degradation (module M00035, partly present)
(1) L-Methionine => S-Adenosyl-L-methionine. Orthophosphate + Diphosphate + S-Adenosyl-L-methionine <=> ATP + L-Methionine + H2O (R00177, EC 2.5.1.6). Catalysed by S-adenosylmethionine synthetase: metK (BN115_0183).
(2) S-Adenosyl-L-methionine => S-Adenosyl-L-homocysteine. S-Adenosyl-L-methionine + DNA cytosine <=> S-Adenosyl-L-homocysteine + 5-Methylcytosine in DNA (R04858, EC 2.1.1.37). Catalysed by DNA (cytosine-5)-methyltransferase 1: BN115_0466.
(3) S-Adenosyl-L-homocysteine => L-Homocysteine. S-Adenosyl-L-homocysteine + H2O <=> Adenosine + L-Homocysteine (R00192, EC 3.13.2.1). Catalysed by adenosylhomocysteinase: acyH (BN115_0186).
(4) L-Serine + L-Homocysteine => L-Cystathionine. Reaction R01290. No gene is listed for this step.

## Further reactions
5'-Methylthioadenosine => 5-Methylthio-D-ribose. 5'-Methylthioadenosine + H2O <=> Adenine + 5-Methylthio-D-ribose (R01401, EC 3.2.2.9). Catalysed by adenosylhomocysteine nucleosidase: BN115_0200.
5'-Methylthioadenosine => S-Methyl-5-thio-D-ribose 1-phosphate. 5'-Methylthioadenosine + Orthophosphate <=> Adenine + S-Methyl-5-thio-D-ribose 1-phosphate (R01402, EC 2.4.2.28). Catalysed by purine-nucleoside/S-methyl-5'-thioadenosine phosphorylase / adenosine deaminase: BN115_3320.
4-Methylthio-2-oxobutanoic acid => L-Methionine. 4-Methylthio-2-oxobutanoic acid + L-Glutamate <=> L-Methionine + 2-Oxoglutarate (R07396, EC 2.6.1.57). Catalysed by aromatic-amino-acid transaminase: tyrB (BN115_1124), tyrB (BN115_2824).
S-Adenosyl-L-homocysteine => S-Ribosyl-L-homocysteine. S-Adenosyl-L-homocysteine + H2O <=> S-Ribosyl-L-homocysteine + Adenine (R00194, EC 3.2.2.9). Catalysed by adenosylhomocysteine nucleosidase: BN115_0200.
L-Serine <=> O-Acetyl-L-serine. L-Serine + Acetyl-CoA <=> O-Acetyl-L-serine + CoA (R00586, EC 2.3.1.30). Catalysed by serine O-acetyltransferase: srpH (BN115_1704).
Methanethiol => L-Methionine. O-Acetyl-L-homoserine + Methanethiol <=> L-Methionine + Acetate (R00651, EC 2.5.1.49). Catalysed by O-acetylhomoserine (thiol)-lyase: BN115_3058, metY (BN115_1004).
5'-Methylthioadenosine => 5'-S-Methyl-5'-thioinosine. 5'-Methylthioadenosine + H2O <=> 5'-S-Methyl-5'-thioinosine + Ammonia (R09660, EC 3.5.4.31). Catalysed by 5-methylthioadenosine/S-adenosylhomocysteine deaminase: BN115_0082.
S-Inosyl-L-homocysteine => S-Adenosyl-L-homocysteine. S-Adenosyl-L-homocysteine + H2O <=> S-Inosyl-L-homocysteine + Ammonia (R00193, EC 3.5.4.28). Catalysed by 5-methylthioadenosine/S-adenosylhomocysteine deaminase: BN115_0082.
L-Homoserine => O-Acetyl-L-homoserine. Acetyl-CoA + L-Homoserine <=> CoA + O-Acetyl-L-homoserine (R01776, EC 2.3.1.31). Catalysed by homoserine O-acetyltransferase/O-succinyltransferase: metX.
O-Acetyl-L-homoserine => L-Homocysteine. O-Acetyl-L-homoserine + Hydrogen sulfide <=> L-Homocysteine + Acetate (R01287, EC 2.5.1.49). Catalysed by O-acetylhomoserine (thiol)-lyase: BN115_3058, metY.
O-Acetyl-L-homoserine => L-Homocysteine. O-Acetyl-L-homoserine + Thiosulfate + Thioredoxin + H+ <=> L-Homocysteine + Sulfite + Thioredoxin disulfide + Acetate (R02026). Catalysed by O-acetylhomoserine (thiol)-lyase: BN115_3058, metY.
2-Oxobutanoate <=> (S)-2-Aminobutanoate. (S)-2-Aminobutanoate + 2-Oxoglutarate <=> 2-Oxobutanoate + L-Glutamate (R10991, EC 2.6.1.42). Catalysed by branched-chain amino acid aminotransferase: ilvE (BN115_3675), BN115_3464.
(S)-2-Aminobutanoate => gamma-L-Glutamyl-L-2-aminobutyrate. ATP + L-Glutamate + (S)-2-Aminobutanoate <=> ADP + Orthophosphate + gamma-L-Glutamyl-L-2-aminobutyrate (R10993, EC 6.3.2.2). Catalysed by glutamate---cysteine ligase: gshA (BN115_4237).
gamma-L-Glutamyl-L-2-aminobutyrate => Ophthalmate. ATP + gamma-L-Glutamyl-L-2-aminobutyrate + Glycine <=> ADP + Orthophosphate + Ophthalmate (R10994, EC 6.3.2.3). Catalysed by glutathione synthase: gshB (BN115_2884).
L-Cysteine <=> Pyruvate. L-Cysteine + H2O <=> Hydrogen sulfide + Pyruvate + Ammonia (R00782, EC 4.4.1.13). Catalysed by cysteine-S-conjugate beta-lyase: metC.
3-Sulfino-L-alanine => 3-Sulfinylpyruvate. 3-Sulfino-L-alanine + 2-Oxoglutarate <=> 3-Sulfinylpyruvate + L-Glutamate (R02619, EC 2.6.1.1). Catalysed by aspartate aminotransferase: aatA (BN115_4399), aatB (BN115_0995), aspC (BN115_1845), BN115_3293, aatB (BN115_0661).
Mercaptopyruvate => 3-Mercaptolactate. 3-Mercaptolactate + NAD+ <=> Mercaptopyruvate + NADH + H+ (R03104, EC 1.1.1.27). Catalysed by L-lactate dehydrogenase: ldh (BN115_4201).
Mercaptopyruvate => Pyruvate. Mercaptopyruvate + Thioredoxin <=> Hydrogen sulfide + Pyruvate + Thioredoxin disulfide (R03105, EC 2.8.1.2). Catalysed by thiosulfate/3-mercaptopyruvate sulfurtransferase: BN115_3139.
L-Cysteine <=> Mercaptopyruvate. L-Cysteine + 2-Oxoglutarate <=> Mercaptopyruvate + Glutamate (R00896, EC 2.6.1.1). Catalysed by aspartate aminotransferase: aatA, aatB, aspC, BN115_3293.
L-Cysteate <=> 3-Sulfopyruvate. L-Cysteate + 2-Oxoglutarate <=> 3-Sulfopyruvate + L-Glutamate (R02433, EC 2.6.1.1). Catalysed by aspartate aminotransferase: aatA, aatB, aspC, BN115_3293.
L-Cysteate => HSO3- + Pyruvate. L-Cysteate + H2O <=> Pyruvate + HSO3- + Ammonia (R07634, EC 4.4.1.25). Catalysed by L-cysteate sulfo-lyase: BN115_4222.
L-Cystine => Thiocysteine. L-Cystine + H2O <=> Pyruvate + Ammonia + Thiocysteine (R02408, EC 4.4.1.13). Catalysed by cysteine-S-conjugate beta-lyase: metC.
L-Serine => Dehydroalanine. L-Serine <=> Dehydroalanine + H2O (R00590, EC 4.3.1.17). Catalysed by L-serine dehydratase: sdaA (BN115_1916).
O-Phospho-L-serine <=> 3-Phosphonooxypyruvate. O-Phospho-L-serine + 2-Oxoglutarate <=> 3-Phosphonooxypyruvate + L-Glutamate (R04173, EC 2.6.1.52). Catalysed by phosphoserine aminotransferase: serC (BN115_3260).
3-Phosphonooxypyruvate <=> 3-Phospho-D-glycerate. 3-Phospho-D-glycerate + NAD+ <=> 3-Phosphonooxypyruvate + NADH + H+ (R01513, EC 1.1.1.95). Catalysed by D-3-phosphoglycerate dehydrogenase / 2-oxoglutarate reductase: BN115_1482, serA (BN115_4150), BN115_4408.
O-Acetyl-L-serine => S-Sulfo-L-cysteine. O-Acetyl-L-serine + Thiosulfate <=> S-Sulfo-L-cysteine + Acetate (R03132, EC 2.5.1.144). Catalysed by S-sulfo-L-cysteine synthase (O-acetyl-L-serine-dependent): cysM (BN115_3248).
L-Methionine S-oxide => L-Methionine. L-Methionine + Thioredoxin disulfide + H2O <=> L-Methionine S-oxide + Thioredoxin (R02025, EC 1.8.4.14). Catalysed by L-methionine (R)-S-oxide reductase: BN115_0099.
(2R)-3-Sulfolactate <=> 3-Sulfopyruvate. (2R)-3-Sulfolactate + NAD+ <=> 3-Sulfopyruvate + NADH + H+ (R07136, EC 1.1.1.37). Catalysed by malate dehydrogenase: mdH (BN115_3355).
(2R)-3-Sulfolactate <=> 3-Sulfopyruvate. (2R)-3-Sulfolactate + NADP+ <=> 3-Sulfopyruvate + NADPH + H+ (R07137, EC 1.1.1.338). Catalysed by (2R)-3-sulfolactate dehydrogenase (NADP+): BN115_4232.
D-Cysteate + H2O <=> Pyruvate + HSO3- + Ammonia (R13759). Catalysed by L-cysteate sulfo-lyase: BN115_4222.

## Compounds on the reference map, across all species
S-Adenosyl-L-methionine; S-Adenosyl-L-homocysteine; Pyruvate; L-Alanine; L-Aspartate; Glutathione; Sulfate; L-Serine; L-Methionine; Sulfite; L-Cysteine; 2-Oxobutanoate; L-Homocysteine; 5'-Methylthioadenosine; 3-Phospho-D-glycerate; L-Homoserine; Hydrogen sulfide; Methanethiol; L-Aspartate 4-semialdehyde; L-Cystine; L-Cysteate; 3-Sulfino-L-alanine; D-Cysteine; Mercaptopyruvate; O-Acetyl-L-serine; O-Phospho-L-serine; O-Acetyl-L-homoserine; O-Succinyl-L-homoserine; S-Adenosylmethioninamine; 4-Methylthio-2-oxobutanoic acid; 1-Aminocyclopropane-1-carboxylate; L-Homocystine; Thiocysteine; Dehydroalanine; L-Cystathionine; (S)-2-Aminobutanoate; L-Methionine S-oxide; 4-Phospho-L-aspartate; 5-Methylthio-D-ribose; N-Formylmethionine; 3-Phosphonooxypyruvate; S-Inosyl-L-homocysteine; S-Ribosyl-L-homocysteine; S-Methyl-5-thio-D-ribose 1-phosphate; S-Methyl-5-thio-D-ribulose 1-phosphate; Nicotianamine; Aminoacyl-L-methionine; S-Glutathionyl-L-cysteine; 3-Sulfinylpyruvate; 3-Sulfopyruvate; 3-Mercaptolactate; S-Sulfo-L-cysteine; Ethylene; 3-(Methylthio)propanoate; Sulfur dioxide; 1-Deoxy-D-xylulose 5-phosphate; HSO3-; (S)-3-Sulfolactate; (2R)-3-Sulfolactate; 1,2-Dihydroxy-5-(methylthio)pent-1-en-3-one; 2,3-Diketo-5-methylthiopentyl-1-phosphate; 2-Hydroxy-3-keto-5-methylthiopentenyl-1-phosphate; N-Acyl-L-homoserine lactone; 5'-S-Methyl-5'-thioinosine; gamma-L-Glutamyl-L-2-aminobutyrate; Ophthalmate; S-Methyl-1-thio-D-xylulose 5-phosphate

## Related pathways
Glycolysis / Gluconeogenesis; Alanine, aspartate and glutamate metabolism; Glycine, serine and threonine metabolism; Valine, leucine and isoleucine biosynthesis; Taurine and hypotaurine metabolism; Glutathione metabolism; Pyruvate metabolism; Propanoate metabolism; Pantothenate and CoA biosynthesis; Terpenoid backbone biosynthesis; Sulfur metabolism
